# Phosphonate and phosphinate metabolism - Yersinia pseudotuberculosis 1
KEGG pathway ypc00440
Organism: Yersinia pseudotuberculosis 1 (Prokaryotes > Bacteria > Enterobacteria > Yersinia)
Derived from the reference map by orthology, which does not show that the pathway is active here.
Class: Metabolism > Metabolism of other amino acids

Reactions
  Methylphosphonate => alpha-D-Ribose 1-methylphosphonate 5-triphosphate. ATP + Methylphosphonate <=> alpha-D-Ribose 1-methylphosphonate 5-triphosphate + Adenine (R10185, EC 2.7.8.37). Catalysed by alpha-D-ribose 1-methylphosphonate 5-triphosphate synthase subunit PhnL: phnL (BZ23_4157); alpha-D-ribose 1-methylphosphonate 5-triphosphate synthase subunit PhnI: BZ23_4160; alpha-D-ribose 1-methylphosphonate 5-triphosphate synthase subunit PhnH: phnH (BZ23_4161); alpha-D-ribose 1-methylphosphonate 5-triphosphate synthase subunit PhnG: phnG (BZ23_4162).
  alpha-D-Ribose 1-methylphosphonate 5-triphosphate => alpha-D-Ribose 1-methylphosphonate 5-phosphate. alpha-D-Ribose 1-methylphosphonate 5-triphosphate + H2O <=> alpha-D-Ribose 1-methylphosphonate 5-phosphate + Diphosphate (R10186, EC 3.6.1.63). Catalysed by alpha-D-ribose 1-methylphosphonate 5-triphosphate diphosphatase: phnM (BZ23_4156).
  alpha-D-Ribose 1-methylphosphonate 5-phosphate => Methane + alpha-D-Ribose 1,2-cyclic phosphate 5-phosphate. alpha-D-Ribose 1-methylphosphonate 5-phosphate + S-Adenosyl-L-methionine + Reduced acceptor <=> alpha-D-Ribose 1,2-cyclic phosphate 5-phosphate + Methane + L-Methionine + 5'-Deoxyadenosine + Acceptor (R10204, EC 4.7.1.1). Catalysed by alpha-D-ribose 1-methylphosphonate 5-phosphate C-P lyase: phnJ (BZ23_4159).
  alpha-D-Ribose 1,2-cyclic phosphate 5-phosphate => D-Ribose 1,5-bisphosphate. alpha-D-Ribose 1,2-cyclic phosphate 5-phosphate + H2O <=> D-Ribose 1,5-bisphosphate (R10205, EC 3.1.4.55). Catalysed by phosphoribosyl 1,2-cyclic phosphate phosphodiesterase: phnP (BZ23_4154).
